Sphingoglycolipid metabolism in Saccharomyces cerevisiae S288C
Subsystem of The Consensus Genome-Scale Metabolic Model of Yeast (hongzhonglu/digital_cell_course), a genome-scale metabolic model of Saccharomyces cerevisiae S288C. It holds 10 reactions and 3 genes.

1. MIPC synthase, EC 2.-.-.-, 2.4.-.-
   GDP-alpha-D-mannose + inositol-P-ceramide A (C24) => GDP + H+ + mannosylinositol phosphorylceramide A (C24)  (Golgi)
   Genes: (CSG2 and CSH1) or (CSG2 and SUR1)
   Evidence: PMID 12954640, 18296751
   MetaNetX MNXR126697
   Note: model.S(604,597) curated (PR #222)

2. MIPC synthase, EC 2.-.-.-, 2.4.-.-
   GDP-alpha-D-mannose + inositol-P-ceramide A (C26) => GDP + H+ + mannosylinositol phosphorylceramide A (C26)  (Golgi)
   Genes: (CSG2 and CSH1) or (CSG2 and SUR1)
   Evidence: PMID 12954640, 18296751
   Note: model.S(604,598) curated (PR #222)

3. MIPC synthase, EC 2.-.-.-, 2.4.-.-
   GDP-alpha-D-mannose + inositol-P-ceramide B' (C24) => GDP + H+ + mannosylinositol phosphorylceramide B' (C24)  (Golgi)
   Genes: (CSG2 and CSH1) or (CSG2 and SUR1)
   Evidence: PMID 12954640, 18296751
   Note: model.S(604,599) curated (PR #222)

4. MIPC synthase, EC 2.-.-.-, 2.4.-.-
   GDP-alpha-D-mannose + inositol-P-ceramide B' (C26) => GDP + H+ + mannosylinositol phosphorylceramide B' (C26)  (Golgi)
   Genes: (CSG2 and CSH1) or (CSG2 and SUR1)
   Evidence: PMID 12954640, 18296751
   Note: model.S(604,600) curated (PR #222)

5. MIPC synthase, EC 2.-.-.-, 2.4.-.-
   GDP-alpha-D-mannose + inositol-P-ceramide B (C24) => GDP + H+ + mannosylinositol phosphorylceramide B (C24)  (Golgi)
   Genes: (CSG2 and CSH1) or (CSG2 and SUR1)
   Evidence: PMID 12954640, 18296751
   Note: model.S(604,601) curated (PR #222)

6. MIPC synthase, EC 2.-.-.-, 2.4.-.-
   GDP-alpha-D-mannose + inositol-P-ceramide B (C26) => GDP + H+ + mannosylinositol phosphorylceramide B (C26)  (Golgi)
   Genes: (CSG2 and CSH1) or (CSG2 and SUR1)
   Evidence: PMID 12954640, 18296751
   Note: model.S(604,602) curated (PR #222)

7. MIPC synthase, EC 2.-.-.-, 2.4.-.-
   GDP-alpha-D-mannose + inositol-P-ceramide C (C24) => GDP + H+ + mannosylinositol phosphorylceramide C (C24)  (Golgi)
   Genes: (CSG2 and CSH1) or (CSG2 and SUR1)
   Evidence: PMID 12954640, 18296751
   Note: model.S(604,603) curated (PR #222)

8. MIPC synthase, EC 2.-.-.-, 2.4.-.-
   GDP-alpha-D-mannose + inositol-P-ceramide C (C26) => GDP + H+ + mannosylinositol phosphorylceramide C (C26)  (Golgi)
   Genes: (CSG2 and CSH1) or (CSG2 and SUR1)
   Evidence: PMID 12954640, 18296751
   Note: model.S(604,604) curated (PR #222)

9. MIPC synthase, EC 2.-.-.-, 2.4.-.-
   GDP-alpha-D-mannose + inositol-P-ceramide D (C24) => GDP + H+ + mannosylinositol phosphorylceramide D (C24)  (Golgi)
   Genes: (CSG2 and CSH1) or (CSG2 and SUR1)
   Evidence: PMID 12954640, 18296751
   Note: model.S(604,605) curated (PR #222)

10. MIPC synthase, EC 2.-.-.-, 2.4.-.-
   GDP-alpha-D-mannose + inositol-P-ceramide D (C26) => GDP + H+ + mannosylinositol phosphorylceramide D (C26)  (Golgi)
   Genes: (CSG2 and CSH1) or (CSG2 and SUR1)
   Evidence: PMID 12954640, 18296751
   Note: model.S(604,606) curated (PR #222)

Genes: CSG2, CSH1, SUR1